Tryptophan metabolism in Oxalobacter formigenes OXCC13
Subsystem of AGORA 1.03 Oxalobacter formigenes OXCC13, a genome-scale metabolic model of Oxalobacter formigenes OXCC13. It holds 10 reactions and 10 genes.

1. anthranilate synthase, EC 4.1.3.27
   chorismate + L-glutamine => anthranilate + L-glutamate(1-) + H+ + pyruvate  (cytosol)
   Genes: 556269.4.peg.724 and 556269.4.peg.928

2. anthranilate phosphoribosyltransferase, EC 2.4.2.18
   anthranilate + 5-Phospho-alpha-D-ribose 1-diphosphate => Diphosphate + N-(5-Phospho-D-ribosyl)anthranilate  (cytosol)
   Genes: 556269.4.peg.927

3. phosphoribosylanthranilate isomerase, EC 5.3.1.24
   N-(5-Phospho-D-ribosyl)anthranilate <=> 1-(2-Carboxyphenylamino)-1-deoxy-D-ribulose 5-phosphate  (cytosol)
   Genes: 556269.4.peg.443

4. indole-3-glycerol-phosphate synthase, EC 4.1.1.48
   1-(2-Carboxyphenylamino)-1-deoxy-D-ribulose 5-phosphate + H+ => C-(3-Indolyl)-glycerol 3-phosphate + CO2 + H2O  (cytosol)
   Genes: 556269.4.peg.926

5. tryptophan synthase (indoleglycerol phosphate), EC 4.2.1.20
   C-(3-Indolyl)-glycerol 3-phosphate + L-serine => Glyceraldehyde 3-phosphate + H2O + L-tryptophan  (cytosol)
   Genes: f556269.4.peg.441 and 556269.4.peg.442

6. Tryptophanase (L-tryptophan) irreversible
   H2O + L-tryptophan => Indole + Ammonium + pyruvate  (cytosol)
   Genes: 556269.4.peg.883

7. tryptophan synthase (indole), EC 4.2.1.122, 4.2.1.20
   Indole + L-serine => H2O + L-tryptophan  (cytosol)
   Genes: f556269.4.peg.441 and 556269.4.peg.442

8. tryptophan transaminase, EC 2.6.1.27
   2-Oxoglutarate + L-tryptophan <=> L-glutamate(1-) + Indolepyruvate  (cytosol)
   Genes: 556269.4.peg.82 or 556269.4.peg.1045

9. tryptophan synthase (indoleglycerol phosphate), EC 4.1.2.8, 4.2.1.20
   C-(3-Indolyl)-glycerol 3-phosphate => Glyceraldehyde 3-phosphate + Indole  (cytosol)
   Genes: f556269.4.peg.441 and 556269.4.peg.442

10. anthranilate synthase 2, EC 4.1.3.27
   chorismate + Ammonium => anthranilate + H2O + H+ + pyruvate  (cytosol)
   Genes: 556269.4.peg.724 and 556269.4.peg.928